Vitamin B6 metabolism - Xanthomonas oryzae pv. oryzae KACC 10331
KEGG pathway xoo00750
Organism: Xanthomonas oryzae pv. oryzae KACC 10331 (Prokaryotes > Bacteria > other Gammaproteobacteria > Xanthomonas)
Projected from a reference pathway through KEGG orthologs, so not all of it need apply to this organism.
Class: Metabolism > Metabolism of cofactors and vitamins

## Pyridoxal phosphate biosynthesis, erythrose-4P => pyridoxal-P (module M00124, partly present)
Step 1: D-Erythrose 4-phosphate <=> 4-Phospho-D-erythronate. Reaction R01825. No gene is listed for this step.
Step 2: 4-Phospho-D-erythronate <=> 2-Oxo-3-hydroxy-4-phosphobutanoate. Reaction R04210. No gene is listed for this step.
Step 3: 2-Oxo-3-hydroxy-4-phosphobutanoate <=> O-Phospho-4-hydroxy-L-threonine. O-Phospho-4-hydroxy-L-threonine + 2-Oxoglutarate <=> 2-Oxo-3-hydroxy-4-phosphobutanoate + L-Glutamate (R05085, EC 2.6.1.52). Catalysed by phosphoserine aminotransferase: serC (XOO2388).
Step 4: O-Phospho-4-hydroxy-L-threonine => 2-Amino-3-oxo-4-phosphonooxybutyrate. O-Phospho-4-hydroxy-L-threonine + NAD+ <=> 2-Amino-3-oxo-4-phosphonooxybutyrate + NADH + H+ (R05681, EC 1.1.1.262). Catalysed by 4-hydroxythreonine-4-phosphate dehydrogenase: pdxA (XOO3747).
Step 5: 2-Amino-3-oxo-4-phosphonooxybutyrate => 3-Amino-2-oxopropyl phosphate. 2-Amino-3-oxo-4-phosphonooxybutyrate <=> 3-Amino-2-oxopropyl phosphate + CO2 (R07406, EC 1.1.1.262). Catalysed by 4-hydroxythreonine-4-phosphate dehydrogenase: pdxA.
Step 6: 3-Amino-2-oxopropyl phosphate => Pyridoxine phosphate. 3-Amino-2-oxopropyl phosphate + 1-Deoxy-D-xylulose 5-phosphate <=> Pyridoxine phosphate + Orthophosphate + 2 H2O (R05838, EC 2.6.99.2). Catalysed by pyridoxine 5-phosphate synthase: pdxJ (XOO0012).
Step 7: Pyridoxine phosphate => Pyridoxal phosphate. Pyridoxine phosphate + Oxygen <=> Hydrogen peroxide + Pyridoxal phosphate (R00278, EC 1.4.3.5). Catalysed by pyridoxamine 5'-phosphate oxidase: pdxH (XOO1245).

## Further reactions
* O-Phospho-4-hydroxy-L-threonine => 4-Hydroxy-L-threonine. O-Phospho-4-hydroxy-L-threonine + H2O <=> 4-Hydroxy-L-threonine + Orthophosphate (R05086, EC 4.2.3.1). Catalysed by threonine synthase: thrC (XOO2247).
* Pyridoxal => Pyridoxal phosphate. ATP + Pyridoxal <=> ADP + Pyridoxal phosphate (R00174, EC 2.7.1.35). Catalysed by pyridoxine kinase: pdxY (XOO2033).
* Pyridoxine <=> Pyridoxal. Pyridoxine + Oxygen <=> Pyridoxal + Hydrogen peroxide (R01711, EC 1.4.3.5). Catalysed by pyridoxamine 5'-phosphate oxidase: pdxH.
* Pyridoxine => Pyridoxine phosphate. ATP + Pyridoxine <=> ADP + Pyridoxine phosphate (R01909, EC 2.7.1.35). Catalysed by pyridoxine kinase: pdxY.
* Pyridoxamine phosphate => Pyridoxal phosphate. Pyridoxamine phosphate + H2O + Oxygen <=> Pyridoxal phosphate + Ammonia + Hydrogen peroxide (R00277, EC 1.4.3.5). Catalysed by pyridoxamine 5'-phosphate oxidase: pdxH.
* Pyridoxamine <=> Pyridoxal. Pyridoxamine + H2O + Oxygen <=> Pyridoxal + Ammonia + Hydrogen peroxide (R01710, EC 1.4.3.5). Catalysed by pyridoxamine 5'-phosphate oxidase: pdxH.
* Pyridoxamine => Pyridoxamine phosphate. ATP + Pyridoxamine <=> ADP + Pyridoxamine phosphate (R02493, EC 2.7.1.35). Catalysed by pyridoxine kinase: pdxY.
